One subsystem of Path2Models BMID000000141711, a genome-scale metabolic model of Onion yellows phytoplasma (strain OY-M): 2 reactions and 1 gene.
The model assigns no subsystems; reactions are grouped by the KEGG pathway of their KEGG reaction, so a group may be only a fragment of its pathway. Arrows are two-way because the pipeline did not curate directions.

1. L-glutamate:NAD+ oxidoreductase (transaminating), EC 1.4.1.14
   H(+) + NADH(2-) + 2-oxoglutarate + L-glutamine zwitterion ⇌ NAD(+) + 2 L-glutamate  (intracellular)
   Genes: PAM_594

2. L-Glutamate:NADP+ oxidoreductase (transaminating), EC 1.4.1.13
   H(+) + 2-oxoglutarate + L-glutamine zwitterion + NADPH ⇌ NADP(+) + 2 L-glutamate  (intracellular)
   Genes: PAM_594

Subsystem: Nitrogen metabolism